tunicamycin biosynthesis in an organism or community that the file does not name
Subsystem of azospira_genomic (mishakula-group/community_sampling), a genome-scale metabolic model of an organism or community that the file does not name. It holds 25 reactions and 3 genes.
The model file names no subsystems; reactions are grouped by the subsystem or pathway that their identifiers have in BiGG, VMH, KEGG or MetaCyc, so a group may be only a fragment of its pathway.

- H2O0 [oryzae_c] + NAD0 [oryzae_c] + 0.01 oryzae_NADDP_oryzae_c upper bound [fraction_reaction] → 2 H+0 [oryzae_c] + AMP0 [oryzae_c] + Nicotinamide ribonucleotide0 [oryzae_c]. NAD+ phosphohydrolase (EC 3.6.1.9, 3.6.1.12, 3.6.1.65), encoded by oryzae_NC_016616_1_1599753_1600196 or oryzae_NC_016616_1_457629_457039. KEGG R00103; MetaNetX MNXR101861.
- H2O0 [oryzae_c] + AMP0 [oryzae_c] + 0.01 oryzae_NTD7_oryzae_c upper bound [fraction_reaction] → Phosphate0 [oryzae_c] + Adenosine0 [oryzae_c]. Adenosine 5'-monophosphate phosphohydrolase (EC 3.1.3.5), encoded by oryzae_NC_016616_1_2076462_2077214. KEGG R00183; MetaNetX MNXR102037.
- H2O0 [oryzae_c] + Nicotinamide ribonucleotide0 [oryzae_c] + 0.01 oryzae_NMNHYD_oryzae_c upper bound [fraction_reaction] → Phosphate0 [oryzae_c] + N-Ribosylnicotinamide0 [oryzae_c]. Nicotinamide ribonucleotide phosphohydrolase (EC 3.1.3.5), encoded by oryzae_NC_016616_1_2076462_2077214. KEGG R02323; MetaNetX MNXR101970.
- H2O0 [oryzae_c] + FAD0 [oryzae_c] + 0.01 oryzae_FADDP_oryzae_c upper bound [fraction_reaction] → 2 H+0 [oryzae_c] + AMP0 [oryzae_c] + FMN0 [oryzae_c]. FAD nucleotidohydrolase (EC 3.6.1.9, 3.6.1.12, 3.6.1.65), encoded by oryzae_NC_016616_1_1599753_1600196 or oryzae_NC_016616_1_457629_457039. KEGG R00160; MetaNetX MNXR99209.
- H2O0 [oryzae_c] + UDP-glucose0 [oryzae_c] + 0.01 oryzae_rxn00212_oryzae_c0_oryzae_c upper bound [fraction_reaction] → 2 H+0 [oryzae_c] + UMP0 [oryzae_c] + Glucose-1-phosphate0 [oryzae_c]. UDP-glucose glucophosphohydrolase (EC 3.6.1.9, 3.6.1.12, 3.6.1.65), encoded by oryzae_NC_016616_1_1599753_1600196 or oryzae_NC_016616_1_457629_457039. MetaNetX MNXR105070.
- H2O0 [oryzae_c] + UMP0 [oryzae_c] + 0.01 oryzae_NTD2_oryzae_c upper bound [fraction_reaction] → Phosphate0 [oryzae_c] + Uridine0 [oryzae_c]. Uridine 5'-monophosphate phosphohydrolase (EC 3.1.3.5), encoded by oryzae_NC_016616_1_2076462_2077214. KEGG R00963; MetaNetX MNXR102032.
- H2O0 [oryzae_c] + GTP0 [oryzae_c] + 0.01 oryzae_NTPP2_oryzae_c upper bound [fraction_reaction] → PPi0 [oryzae_c] + 2 H+0 [oryzae_c] + GMP0 [oryzae_c]. GTP diphosphohydrolase (diphosphate-forming) (EC 3.6.1.9, 3.6.1.12, 3.6.1.65), encoded by oryzae_NC_016616_1_1599753_1600196 or oryzae_NC_016616_1_457629_457039. KEGG R00426; MetaNetX MNXR102052.
- H2O0 [oryzae_c] + GMP0 [oryzae_c] + 0.01 oryzae_GMP5N_oryzae_c upper bound [fraction_reaction] → Phosphate0 [oryzae_c] + Guanosine0 [oryzae_c]. Guanosine 5'-monophosphate phosphohydrolase (EC 3.1.3.5), encoded by oryzae_NC_016616_1_2076462_2077214. KEGG R01227; MetaNetX MNXR100381.
- H2O0 [oryzae_c] + 3-phosphoadenylylsulfate0 [oryzae_c] + 0.01 oryzae_PAPSSH_oryzae_c upper bound [fraction_reaction] → 2 H+0 [oryzae_c] + Adenosine 3-5-bisphosphate0 [oryzae_c] + Sulfate0 [oryzae_c]. 3'-phosphoadenylyl-sulfate sulfohydrolase (EC 3.6.1.9, 3.6.1.12, 3.6.1.65), encoded by oryzae_NC_016616_1_1599753_1600196 or oryzae_NC_016616_1_457629_457039. KEGG R00507; MetaNetX MNXR102378.
- H2O0 [oryzae_c] + UTP0 [oryzae_c] + 0.01 oryzae_NTPP8_oryzae_c upper bound [fraction_reaction] → PPi0 [oryzae_c] + 2 H+0 [oryzae_c] + UMP0 [oryzae_c]. Uridine triphosphate pyrophosphohydrolase (EC 3.6.1.9, 3.6.1.12, 3.6.1.65), encoded by oryzae_NC_016616_1_1599753_1600196 or oryzae_NC_016616_1_457629_457039. KEGG R00662; MetaNetX MNXR102055.
- H2O0 [oryzae_c] + ITP0 [oryzae_c] + 0.01 oryzae_NTPP9_oryzae_c upper bound [fraction_reaction] → PPi0 [oryzae_c] + 2 H+0 [oryzae_c] + IMP0 [oryzae_c]. Inosine 5'-triphosphate pyrophosphohydrolase (EC 3.6.1.9, 3.6.1.12, 3.6.1.65), encoded by oryzae_NC_016616_1_1599753_1600196 or oryzae_NC_016616_1_457629_457039. KEGG R00720; MetaNetX MNXR102056.
- H2O0 [oryzae_c] + IMP0 [oryzae_c] + 0.01 oryzae_NTD11_oryzae_c upper bound [fraction_reaction] → Phosphate0 [oryzae_c] + Inosine0 [oryzae_c]. Inosine 5'-monophosphate phosphohydrolase (EC 3.1.3.5), encoded by oryzae_NC_016616_1_2076462_2077214. KEGG R01126; MetaNetX MNXR102030.
- H2O0 [oryzae_c] + dGTP0 [oryzae_c] + 0.01 oryzae_NTPP1_oryzae_c upper bound [fraction_reaction] → PPi0 [oryzae_c] + 2 H+0 [oryzae_c] + dGMP0 [oryzae_c]. 2'-Deoxyguanosine 5'-triphosphate diphosphohydrolase (EC 3.6.1.9, 3.6.1.12, 3.6.1.65), encoded by oryzae_NC_016616_1_1599753_1600196 or oryzae_NC_016616_1_457629_457039. KEGG R01855; MetaNetX MNXR102049.
- H2O0 [oryzae_c] + dGMP0 [oryzae_c] + 0.01 oryzae_NTD8_oryzae_c upper bound [fraction_reaction] → Phosphate0 [oryzae_c] + Deoxyguanosine0 [oryzae_c]. 2'-Deoxyguanosine 5'-monophosphate phosphohydrolase (EC 3.1.3.5), encoded by oryzae_NC_016616_1_2076462_2077214. KEGG R01968; MetaNetX MNXR102038.
- H2O0 [oryzae_c] + dAMP0 [oryzae_c] + 0.01 oryzae_NTD6_oryzae_c upper bound [fraction_reaction] → Phosphate0 [oryzae_c] + Deoxyadenosine0 [oryzae_c]. 2'-Deoxyadenosine 5'-monophosphate phosphohydrolase (EC 3.1.3.5), encoded by oryzae_NC_016616_1_2076462_2077214. KEGG R02088; MetaNetX MNXR102036.
- H2O0 [oryzae_c] + dUTP0 [oryzae_c] + 0.01 oryzae_DUTPDP_oryzae_c upper bound [fraction_reaction] → PPi0 [oryzae_c] + 2 H+0 [oryzae_c] + dUMP0 [oryzae_c]. dUTP nucleotidohydrolase (EC 3.6.1.9, 3.6.1.12, 3.6.1.65), encoded by oryzae_NC_016616_1_1599753_1600196 or oryzae_NC_016616_1_457629_457039. KEGG R02100; MetaNetX MNXR97822.
- H2O0 [oryzae_c] + dUMP0 [oryzae_c] + 0.01 oryzae_NTD1_oryzae_c upper bound [fraction_reaction] → Phosphate0 [oryzae_c] + Deoxyuridine0 [oryzae_c]. 2'-Deoxyuridine 5'-monophosphate phosphohydrolase (EC 3.1.3.5), encoded by oryzae_NC_016616_1_2076462_2077214. KEGG R02102; MetaNetX MNXR102028.
- H2O0 [oryzae_c] + XTP0 [oryzae_c] + 0.01 oryzae_NTPP11_oryzae_c upper bound [fraction_reaction] → PPi0 [oryzae_c] + 2 H+0 [oryzae_c] + XMP0 [oryzae_c]. XTP pyrophosphohydrolase (EC 3.6.1.9, 3.6.1.12, 3.6.1.65), encoded by oryzae_NC_016616_1_1599753_1600196 or oryzae_NC_016616_1_457629_457039. KEGG R02720; MetaNetX MNXR102051.
- H2O0 [oryzae_c] + XMP0 [oryzae_c] + 0.01 oryzae_NTD10_oryzae_c upper bound [fraction_reaction] → Phosphate0 [oryzae_c] + Xanthosine0 [oryzae_c]. Xanthosine 5'-phosphate phosphohydrolase (EC 3.1.3.5), encoded by oryzae_NC_016616_1_2076462_2077214. KEGG R02719; MetaNetX MNXR102029.
- H2O0 [oryzae_c] + Deamido-NAD0 [oryzae_c] + 0.01 oryzae_DNADDP_oryzae_c upper bound [fraction_reaction] → 2 H+0 [oryzae_c] + AMP0 [oryzae_c] + Nicotinate ribonucleotide0 [oryzae_c]. Deamino-NAD+ nucleotidohydrolase (EC 3.6.1.9, 3.6.1.12, 3.6.1.65), encoded by oryzae_NC_016616_1_1599753_1600196 or oryzae_NC_016616_1_457629_457039. KEGG R03004; MetaNetX MNXR97624.
- H2O0 [oryzae_c] + Nicotinate ribonucleotide0 [oryzae_c] + 0.01 oryzae_NT5C_oryzae_c upper bound [fraction_reaction] → Phosphate0 [oryzae_c] + Nicotinate D-ribonucleoside0 [oryzae_c]. Nicotinate D-ribonucleotide phosphohydrolase (EC 3.1.3.5), encoded by oryzae_NC_016616_1_2076462_2077214. KEGG R03346; MetaNetX MNXR102027.
- H2O0 [oryzae_c] + Dephospho-CoA0 [oryzae_c] + 0.01 oryzae_DPCOAPP_oryzae_c upper bound [fraction_reaction] → 2 H+0 [oryzae_c] + AMP0 [oryzae_c] + Phosphopantetheine0 [oryzae_c]. Dephospho-CoA nucleotidohydrolase (EC 3.6.1.9, 3.6.1.12, 3.6.1.65), encoded by oryzae_NC_016616_1_1599753_1600196 or oryzae_NC_016616_1_457629_457039. KEGG R03036; MetaNetX MNXR97763.
- H2O0 [oryzae_c] + dITP0 [oryzae_c] + 0.01 oryzae_NTPP10_oryzae_c upper bound [fraction_reaction] → PPi0 [oryzae_c] + 2 H+0 [oryzae_c] + dIMP0 [oryzae_c]. 2'-Deoxyinosine-5'-triphosphate pyrophosphohydrolase (EC 3.6.1.9, 3.6.1.12, 3.6.1.65), encoded by oryzae_NC_016616_1_1599753_1600196 or oryzae_NC_016616_1_457629_457039. KEGG R03531; MetaNetX MNXR102050.
- H2O0 [oryzae_c] + dIMP0 [oryzae_c] + 0.01 oryzae_rxn09010_oryzae_c0_oryzae_c upper bound [fraction_reaction] → Phosphate0 [oryzae_c] + Deoxyinosine0 [oryzae_c]. 5'-nucleotidase (dIMP) (periplasm) (EC 3.1.3.5), encoded by oryzae_NC_016616_1_2076462_2077214.
- H2O0 [oryzae_c] + 6-Thioinosine-5'-triphosphate0 [oryzae_c] + 0.01 oryzae_rxn11771_oryzae_c0_oryzae_c upper bound [fraction_reaction] → PPi0 [oryzae_c] + H+0 [oryzae_c] + 6-Thioinosine 5'-monophosphate0 [oryzae_c]. inosine triphosphate pyrophosphatase (EC 3.6.1.9, 3.6.1.12, 3.6.1.65), encoded by oryzae_NC_016616_1_1599753_1600196 or oryzae_NC_016616_1_457629_457039. KEGG R08243; MetaNetX MNXR111800.

Genes: oryzae_NC_016616_1_1599753_1600196, oryzae_NC_016616_1_457629_457039, oryzae_NC_016616_1_2076462_2077214